One subsystem of AGORA2 Streptococcus agalactiae MRI Z1 219, a genome-scale metabolic model of Streptococcus agalactiae MRI Z1 219, version 2.01: 3 reactions and 5 genes.

reaction | equation | compartment | EC | gene rule | PMID
Glycodeoxycholate hydrolysis by bile salt hydrolase (EC 3.5.1.24) | Glycodeoxycholic Acid + H2O → deoxycholic acid + Glycine + H+ | extracellular space | - | SAG0167_RS112550 or QOR44_RS00735 or WP_000842266.1 or WP_001254339.1 | -
rxn03289 | 3alpha,7alpha,12alpha,24-Tetrahydroxy-5beta-cholestanoyl-CoA + NAD+ ⇌ 3alpha,7alpha,12alpha-trihydroxy-24-oxo-5beta-cholestan-26-oyl-CoA(4-) + H+ + NADH | cytosol | - | SAG0167_RS113570 | -
Taurodeoxycholate hydrolysis by bile salt hydrolase (EC 3.5.1.24) | H2O + Taurodeoxycholic acid → deoxycholic acid + Taurine | extracellular space | - | WP_000842266.1 or WP_001254339.1 or QOR44_RS00735 or SAG0167_RS112550 | -

Genes: SAG0167_RS112550, QOR44_RS00735, WP_000842266.1, WP_001254339.1, SAG0167_RS113570

Subsystem: Bile acid metabolism